Cardiolipin Biosynthesis CL(8:0/11:0/i-22:0/23:0) (SMP0667945)

Organism: Rattus norvegicus
Category: Metabolite Pathway / Metabolic
Propagated by homology from SMP0226977

Summary:
Cardiolipin (CL) is an important component of the inner mitochondrial membrane where it constitutes about 20% of the total lipid composition. It is essential for the optimal function of numerous enzymes that are involved in mitochondrial energy metabolism (Wikipedia). Cardiolipin biosynthesis occurs mainly in the mitochondria, but there also exists an alternative synthesis route for CDP-diacylglycerol that takes place in the endoplasmic reticulum. This second route may supplement this pathway. All membrane-localized enzymes are coloured dark green in the image. First, dihydroxyacetone phosphate (or glycerone phosphate) from glycolysis is used by the cytosolic enzyme glycerol-3-phosphate dehydrogenase [NAD(+)] to synthesize sn-glycerol 3-phosphate. Second, the mitochondrial outer membrane enzyme glycerol-3-phosphate acyltransferase esterifies an acyl-group to the sn-1 position of sn-glycerol 3-phosphate to form 1-acyl-sn-glycerol 3-phosphate (lysophosphatidic acid or LPA). Third, the enzyme 1-acyl-sn-glycerol-3-phosphate acyltransferase converts LPA into phosphatidic acid (PA or 1,2-diacyl-sn-glycerol 3-phosphate) by esterifying an acyl-group to the sn-2 position of the glycerol backbone. PA is then transferred to the inner mitochondrial membrane to continue cardiolipin synthesis. Fourth, magnesium-dependent phosphatidate cytidylyltransferase catalyzes the conversion of PA into CDP-diacylglycerol. Fifth, CDP-diacylglycerol--glycerol-3-phosphate 3-phosphatidyltransferase synthesizes phosphatidylglycerophosphate (PGP). Sixth, phosphatidylglycerophosphatase and protein-tyrosine phosphatase dephosphorylates PGP to form phosphatidylglycerol (PG). Last, cardiolipin synthase catalyzes the synthesis of cardiolipin by transferring a phosphatidyl group from a second CDP-diacylglycerol to PG. It requires a divalent metal cation cofactor.

References:
PMID 15057822, PMID 22673903, PMID 15489334, PMID 15632090